Cardiolipin Biosynthesis CL(a-13:0/a-13:0/i-22:0/i-19:0)[rac] (SMP0356460)

Organism: Homo sapiens
Category: Metabolite Pathway / Metabolic

Reactions among these elements
1. Dihydroxyacetone phosphate + NADH => Glycerol 3-phosphate + NAD; enzyme: Glycerol-3-phosphate dehydrogenase [NAD(+)], cytoplasmic (GPD1)
2. Anteisotridecanoyl-CoA + Glycerol 3-phosphate => Coenzyme A + LysoPA(a-13:0/0:0); enzyme: Glycerol-3-phosphate acyltransferase (GPAM)
3. LysoPA(a-13:0/0:0) + Anteisotridecanoyl-CoA => PA(a-13:0/a-13:0) + Coenzyme A; enzyme: 1-Acyl-sn-glycerol-3-phosphate acyltransferase epsilon (AGPAT5)
4. Cytidine triphosphate + PA(a-13:0/a-13:0) => Pyrophosphate + CDP-DG(a-13:0/a-13:0); enzyme: Phosphatidate cytidylyltransferase 2 (CDS2)
5. CDP-DG(a-13:0/a-13:0) + Glycerol 3-phosphate => PGP(a-13:0/a-13:0) + Cytidine monophosphate; enzyme: CDP-diacylglycerol--glycerol-3-phosphate 3-phosphatidyltransferase, mitochondrial (PGS1)

Proteins
Glycerol-3-phosphate dehydrogenase [NAD(+)], cytoplasmic (GPD1, P21695); 1-Acyl-sn-glycerol-3-phosphate acyltransferase epsilon (AGPAT5, Q9NUQ2); Phosphatidate cytidylyltransferase 2 (CDS2, O95674); CDP-diacylglycerol--glycerol-3-phosphate 3-phosphatidyltransferase, mitochondrial (PGS1, Q32NB8); Phosphatidylglycerophosphatase and protein-tyrosine phosphatase 1 (PTPMT1, Q8WUK0); Cardiolipin synthase (CRLS1, Q9UJA2); Glycerol-3-phosphate acyltransferase

Genes in the diagram
GPAM

Metabolites
Anteisotridecanoyl-CoA; CDP-DG(a-13:0/a-13:0); CDP-DG(i-22:0/i-19:0); Coenzyme A; Cytidine monophosphate; Cytidine triphosphate; Dihydroxyacetone phosphate; Glycerol 3-phosphate; Hydrogen Ion; LysoPA(a-13:0/0:0); NAD; NADH; PA(a-13:0/a-13:0); PG(16:0/16:0); PGP(a-13:0/a-13:0); Phosphate; Pyrophosphate; Water

Summary
Cardiolipin (CL) is an important component of the inner mitochondrial membrane where it constitutes about 20% of the total lipid composition. It is essential for the optimal function of numerous enzymes that are involved in mitochondrial energy metabolism (Wikipedia). Cardiolipin biosynthesis occurs mainly in the mitochondria, but there also exists an alternative synthesis route for CDP-diacylglycerol that takes place in the endoplasmic reticulum. This second route may supplement this pathway. All membrane-localized enzymes are coloured dark green in the image. First, dihydroxyacetone phosphate (or glycerone phosphate) from glycolysis is used by the cytosolic enzyme glycerol-3-phosphate dehydrogenase [NAD(+)] to synthesize sn-glycerol 3-phosphate. Second, the mitochondrial outer membrane enzyme glycerol-3-phosphate acyltransferase esterifies an acyl-group to the sn-1 position of sn-glycerol 3-phosphate to form 1-acyl-sn-glycerol 3-phosphate (lysophosphatidic acid or LPA). Third, the enzyme 1-acyl-sn-glycerol-3-phosphate acyltransferase converts LPA into phosphatidic acid (PA or 1,2-diacyl-sn-glycerol 3-phosphate) by esterifying an acyl-group to the sn-2 position of the glycerol backbone. PA is then transferred to the inner mitochondrial membrane to continue cardiolipin synthesis. Fourth, magnesium-dependent phosphatidate cytidylyltransferase catalyzes the conversion of PA into CDP-diacylglycerol. Fifth, CDP-diacylglycerol--glycerol-3-phosphate 3-phosphatidyltransferase synthesizes phosphatidylglycerophosphate (PGP). Sixth, phosphatidylglycerophosphatase and protein-tyrosine phosphatase dephosphorylates PGP to form phosphatidylglycerol (PG). Last, cardiolipin synthase catalyzes the synthesis of cardiolipin by transferring a phosphatidyl group from a second CDP-diacylglycerol to PG. It requires a divalent metal cation cofactor.

References
PMID 16678169, PMID 21173190, PMID 22409430, PMID 18238778, PMID 16460752, PMID 24549054, PMID 7772607, PMID 14702039, PMID 17974005